L_lactis_fbc_delGLUSx_delGLUSy (behzadk/ParaGEM): Histidine metabolism
Organism: an organism or community that the file does not name
9 reactions and 10 genes.
The model file names no subsystems; reactions are grouped by the subsystem or pathway that their identifiers have in BiGG, VMH, KEGG or MetaCyc, so a group may be only a fragment of its pathway.

- 1-(5-Phosphoribosyl)-5-[(5-phosphoribosylamino)methylideneamino]imidazole-4-carboxamide <-> 5-[(5-phospho-1-deoxyribulos-1-ylamino)methylideneamino]-1-(5-phosphoribosyl)imidazole-4-carboxamide in the cytosol. 1-(5-phosphoribosyl)-5-[(5-phosphoribosylamino)methylideneamino)imidazole-4-carboxamide isomerase (EC 5.3.1.16), encoded by AAK05311_1.
- L-Glutamine + 5-[(5-phospho-1-deoxyribulos-1-ylamino)methylideneamino]-1-(5-phosphoribosyl)imidazole-4-carboxamide -> 5-Amino-1-(5-Phospho-D-ribosyl)imidazole-4-carboxamide + D-erythro-1-(Imidazol-4-yl)glycerol 3-phosphate + L-Glutamate + H+ in the cytosol. Imidazole-glycerol-3-phosphate synthase (EC 4.1.3.-), encoded by AAK05310_1 and AAK05312_1.
- D-erythro-1-(Imidazol-4-yl)glycerol 3-phosphate -> H2O + 3-(Imidazol-4-yl)-2-oxopropyl phosphate in the cytosol. Imidazoleglycerol-phosphate dehydratase (EC 4.2.1.19), encoded by AAK05308_1.
- L-Glutamate + 3-(Imidazol-4-yl)-2-oxopropyl phosphate -> 2-Oxoglutarate + L-Histidinol phosphate in the cytosol. Histidinol-phosphate transaminase (EC 2.6.1.9), encoded by AAK05304_1.
- H2O + L-Histidinol phosphate -> L-Histidinol + Phosphate in the cytosol. Histidinol-phosphatase (EC 3.1.3.15), encoded by AAK05308_1 or AAK05314_1.
- H2O + L-Histidinol + 2 NAD+ -> 3 H+ + L-Histidine + 2 NADH in the cytosol. Histidinol dehydrogenase (EC 1.1.1.23), encoded by AAK05307_1.
- ATP + Alpha-D-Ribose 5-phosphate <-> AMP + H+ + 5-Phospho-alpha-D-ribose 1-diphosphate in the cytosol. Phosphoribosylpyrophosphate synthetase (EC 2.7.6.1), encoded by AAK04912_1.
- ATP + 5-Phospho-alpha-D-ribose 1-diphosphate -> Diphosphate + 1-(5-Phosphoribosyl)-ATP in the cytosol. ATP phosphoribosyltransferase (EC 2.4.2.17), encoded by AAK05306_1.
- H2O + 1-(5-Phosphoribosyl)-ATP -> H+ + Diphosphate + 1-(5-Phosphoribosyl)-AMP in the cytosol. Phosphoribosyl-ATP pyrophosphatase (EC 3.6.1.31), encoded by AAK05313_1.

Genes: AAK05306_1, AAK05307_1, AAK05308_1, AAK05314_1, AAK05304_1, AAK05310_1, AAK05312_1, AAK05313_1, AAK05311_1, AAK04912_1